Sphingobium_AP49_pacbio.gbk_genome_proteins_newids (pranjan77/syncom_tests): Transport
Organism: an organism or community that the file does not name
67 reactions and 7 genes.
The model file names no subsystems; reactions are grouped by the subsystem or pathway that their identifiers have in BiGG, VMH, KEGG or MetaCyc, so a group may be only a fragment of its pathway.

- 2-Oxobutanoate [extracellular space] ⇌ 2-Oxobutanoate [cytosol]. 2-Oxobutanoate transport (transport mechanism unknown - evidence from biolog data), no gene assigned.
- Guanosine 3 phosphate [extracellular space] ⇌ Guanosine 3 phosphate [cytosol]. 3GMP transport via diffusion (extracellular to cytoplasm), no gene assigned.
- L Arabinitol [extracellular space] ⇌ L Arabinitol [cytosol]. L arabinitol transport via passive diffusion, no gene assigned.
- Acetoacetate [extracellular space] ⇌ Acetoacetate [cytosol]. Acetoacetate transport (transport mechanism unknown - evidence from biolog data), no gene assigned.
- N-Acetyl-D-glucosamine 1-phosphate [extracellular space] ⇌ N-Acetyl-D-glucosamine 1-phosphate [cytosol]. N-Acetyl-D-glucosamine 1-phosphate transport (transport mechanism unknown - evidence from biolog data), no gene assigned.
- Acetate [cytosol] + H+ [extracellular space] → Acetate [extracellular space] + H+ [cytosol]. Acetate reversible transport via proton symport, no gene assigned.
- Adenosine [extracellular space] + H+ [extracellular space] → Adenosine [cytosol] + H+ [cytosol]. Adenosine transport in via proton symport, no gene assigned.
- Agmatine [periplasm] + Putrescine [cytosol] ⇌ Agmatine [cytosol] + Putrescine [periplasm]. Agmatine/putrescine antiporter (periplasm), no gene assigned.
- AMP [extracellular space] + H+ [extracellular space] → AMP [cytosol] + H+ [cytosol]. AMP transport inout via proton symport, no gene assigned.
- L-Arginine [extracellular space] + L Ornithine [cytosol] ⇌ L-Arginine [cytosol] + L Ornithine [extracellular space]. Arginineornithine antiporter, no gene assigned.
- L Arginine phosphate [extracellular space] + H+ [extracellular space] ⇌ L Arginine phosphate [cytosol] + H+ [cytosol]. L arginine phosphate transport inout via proton symport, no gene assigned.
- R R 2 3 Butanediol [cytosol] ⇌ R R 2 3 Butanediol [extracellular space]. R R  butanediol transport, no gene assigned.
- Benzaldehyde [cytosol] ⇌ Benzaldehyde [extracellular space]. Benzaldehyde transport, no gene assigned.
- Calcium [cytosol] + H+ [extracellular space] → Calcium [extracellular space] + H+ [cytosol]. Calcium transport inout via proton antiporter, no gene assigned.
- Cellobiose [extracellular space] ⇌ Cellobiose [cytosol]. Cellobiose transport (transport mechanism unknown - evidence from biolog data), no gene assigned.
- Methanethiol [extracellular space] ⇌ Methanethiol [cytosol]. Methanethiol diffusion, no gene assigned.
- L-Citrulline [extracellular space] + H+ [extracellular space] → L-Citrulline [cytosol] + H+ [cytosol]. Citrulline reversible transport via proton symport, no gene assigned.
- Citrate [cytosol] + H+ [extracellular space] → Citrate [extracellular space] + H+ [cytosol]. Citrate transport out via proton antiport, no gene assigned.
- CMP [extracellular space] + H+ [extracellular space] → CMP [cytosol] + H+ [cytosol]. CMP transport inout via proton symport, no gene assigned.
- Coenzyme A [extracellular space] ⇌ Coenzyme A [cytosol]. COAt, no gene assigned.
- Co2+ [cytosol] ⇌ Co2+ [extracellular space]. Cobalt (Co+2) transport via diffusion (extracellular to cytoplasm), encoded by Sphingobium_AP49_pacbio_PROKKA_00483.
- Chloride [extracellular space] ⇌ Chloride [cytosol]. Major Facilitator(MFS) TCDB:2.A.1.14.6, encoded by Sphingobium_AP49_pacbio_PROKKA_02586.
- Dihydroxyacetone [extracellular space] ⇌ Dihydroxyacetone [cytosol]. Dihydroxyacetone transport via facilitated diffusion, no gene assigned.
- 5'-deoxyribose [cytosol] → 5'-deoxyribose [extracellular space]. 5-Deoxy-D-ribose transport by diffusion, no gene assigned.
- D-Fructose 6-phosphate [extracellular space] ⇌ D-Fructose 6-phosphate [cytosol]. Fructose 6-phosphate transport via diffusion (extracellular to cytoplasm), no gene assigned.
- Iron (Fe3+) [extracellular space] ⇌ Iron (Fe3+) [cytosol]. Ferric iron uptake, plasma membrane, no gene assigned.
- Beta D glucose 6 phosphate [extracellular space] ⇌ Beta D glucose 6 phosphate [cytosol]. G6P_Bt, no gene assigned.
- D Galactarate [extracellular space] + H+ [extracellular space] → D Galactarate [cytosol] + H+ [cytosol]. Galactarate transport in via proton symport, no gene assigned.
- D-Galactarate [extracellular space] ⇌ D-Galactarate [cytosol]. D-Galactarate transport (transport mechanism unknown - evidence from biolog data), no gene assigned.
- Galactitol [extracellular space] + Phosphoenolpyruvate [cytosol] → Galactitol 1-phosphate [cytosol] + Pyruvate [cytosol]. Galactitol transport via PEP:Pyr PTS, encoded by Sphingobium_AP49_pacbio_PROKKA_03311.
- D-Galactose [extracellular space] + Phosphoenolpyruvate [cytosol] ⇌ D-Galactose 6-phosphate [cytosol] + Pyruvate [cytosol]. Galactose transport via PTS, no gene assigned.
- Lactose [extracellular space] + Phosphoenolpyruvate [cytosol] ⇌ Lactose-6-phosphate [cytosol] + Pyruvate [cytosol]. Lactose transport via PEP:Pyr PTS, no gene assigned.
- GMP [extracellular space] + H+ [extracellular space] → GMP [cytosol] + H+ [cytosol]. GMP transport inout via proton symport, no gene assigned.
- Hydrogen sulfide [cytosol] ⇌ Hydrogen sulfide [extracellular space]. H2s transport (diffusion), spontaneous (no gene).
- Hydrogen [cytosol] ⇌ Hydrogen [extracellular space]. Hydrogen transport, no gene assigned.
- Mercury charged 2 [extracellular space] ⇌ Mercury charged 2 [cytosol]. Mercury transport, no gene assigned.
- H+ [extracellular space] + L-Histidine [extracellular space] → H+ [cytosol] + L-Histidine [cytosol]. L histidine reversible transport via proton symport, no gene assigned.
- 4-Hydroxyphenylacetate [extracellular space] + H+ [extracellular space] → 4-Hydroxyphenylacetate [cytosol] + H+ [cytosol]. Ydroxyphenylacetate transport in via proton symporter, no gene assigned.
- Indole 3 acetaldehyde [cytosol] ⇌ Indole 3 acetaldehyde [extracellular space]. Indoleacetaldehyde transport  extracellular, no gene assigned.
- ATP [cytosol] + H2O [cytosol] + L-Isoleucine [extracellular space] → ADP [cytosol] + H+ [cytosol] + L-Isoleucine [cytosol] + Phosphate [cytosol]. L-isoleucine transport via ABC system, no gene assigned.
- Myo-Inositol [extracellular space] ⇌ Myo-Inositol [cytosol]. Myo-Inositol transport (transport mechanism unknown - evidence from biolog data), no gene assigned.
- Potassium [extracellular space] ⇌ Potassium [cytosol]. Potassium transport via uniport (facilitated diffusion), no gene assigned.
- L-Lactate [extracellular space] ⇌ L-Lactate [cytosol]. LACLt2, no gene assigned.
- L-Leucine [periplasm] + Sodium [periplasm] ⇌ L-Leucine [cytosol] + Sodium [cytosol]. L-leucine transport in via sodium symport, no gene assigned.
- H+ [extracellular space] + L-Malate [extracellular space] → H+ [cytosol] + L-Malate [cytosol]. L malate reversible transport via proton symport, no gene assigned.
- H+ [extracellular space] + D-Methionine [cytosol] → H+ [cytosol] + D-Methionine [extracellular space]. Methionine antiporter, no gene assigned.
- Magnesium [cytosol] ⇌ Magnesium [extracellular space]. Magnesium transport in/out via permease (no H+), encoded by Sphingobium_AP49_pacbio_PROKKA_00480 or Sphingobium_AP49_pacbio_PROKKA_00483.
- D-Mannitol 1-phosphate [extracellular space] ⇌ D-Mannitol 1-phosphate [cytosol]. D-Mannitol 1-phosphate transport (transport mechanism unknown - evidence from biolog data), no gene assigned.
- Nitrite [cytosol] + Nitrate [extracellular space] → Nitrite [extracellular space] + Nitrate [cytosol]. Nitrate transport in via nitrite antiport, no gene assigned.
- Octacosanoyl-CoA [extracellular space] → Octacosanoyl-CoA [cytosol]. OCTSCOA IN, no gene assigned.
- Oxalate [extracellular space] ⇌ Oxalate [cytosol]. OXAt_1, no gene assigned.
- H+ [extracellular space] + Phenylacetic acid [extracellular space] → H+ [cytosol] + Phenylacetic acid [cytosol]. PACt2r, no gene assigned.
- Phenylethyl alcohol [cytosol] ⇌ Phenylethyl alcohol [extracellular space]. Phenylethylalcohol transport, no gene assigned.
- Propanoyl phosphate [extracellular space] ⇌ Propanoyl phosphate [cytosol]. Propanoyl phosphate transport (transport mechanism unknown - evidence from biolog data), no gene assigned.
- Quinate [extracellular space] ⇌ Quinate [cytosol]. Quinate transport (transport mechanism unknown - evidence from biolog data), no gene assigned.
- H+ [extracellular space] + Riboflavin C17H20N4O6 [extracellular space] → H+ [cytosol] + Riboflavin C17H20N4O6 [cytosol]. Riboflavin transport in via proton symport, no gene assigned.
- N Ribosylnicotinamide [extracellular space] → N Ribosylnicotinamide [periplasm]. Nicotinamide riboside transport into periplasm, no gene assigned.
- N Ribosylnicotinamide [periplasm] → N Ribosylnicotinamide [cytosol]. Nicotinamide riboside transport, encoded by Sphingobium_AP49_pacbio_PROKKA_02464.
- D-tartrate [extracellular space] ⇌ D-tartrate [cytosol]. D-tartrate transport (transport mechanism unknown - evidence from biolog data), no gene assigned.
- L-tartrate [extracellular space] ⇌ L-tartrate [cytosol]. L-tartrate transport (transport mechanism unknown - evidence from biolog data), no gene assigned.
- Succinate [cytosol] + L-tartrate [extracellular space] ⇌ Succinate [extracellular space] + L-tartrate [cytosol]. Tartrate/succinate antiporter, no gene assigned.
- H+ [extracellular space] + L-Threonine [extracellular space] → H+ [cytosol] + L-Threonine [cytosol]. L threonine reversible transport via proton symport, no gene assigned.
- H+ [extracellular space] + Tetradecanoate (n-C14:0) [extracellular space] → H+ [cytosol] + Tetradecanoate (n-C14:0) [cytosol]. Tetradecanoate transport via proton symport, no gene assigned.
- H+ [extracellular space] + Xanthine [extracellular space] → H+ [cytosol] + Xanthine [cytosol]. Xanthine transport in via proton symport, no gene assigned.
- Folate [extracellular space] → Folate [cytosol]. Facilitated diffusion, no gene assigned.
- L-Glutamate [cytosol] ⇌ L-Glutamate [extracellular space]. L-glutamatetransport via diffusion, no gene assigned.
- L-Glutamate [extracellular space] + Sodium [extracellular space] → L-Glutamate [cytosol] + Sodium [cytosol]. Na+/glutamate symport, encoded by Sphingobium_AP49_pacbio_PROKKA_00530 or Sphingobium_AP49_pacbio_PROKKA_02552.